Reactions with no subsystem in Chlamydia psittaci M56
Subsystem of Path2Models BMID000000142469, a genome-scale metabolic model of Chlamydia psittaci M56. It holds 10 reactions and 15 genes.

- AH2 + fumarate(2-) <=> succinate(2-) + an oxidized electron acceptor in the intracellular. succinate:acceptor oxidoreductase (EC 1.3.99.1), encoded by B602_1041 or B602_1042 or B602_1043. KEGG R00412.
- H(+) + 3-methyl-2-oxobutanoate + Enzyme N6-(lipoyl)lysine <=> CO(2) + [Dihydrolipoyllysine-residue (2-methylpropanoyl)transferase] S-(2-methylpropanoyl)dihydrolipoyllysine in the intracellular. 3-methyl-2-oxobutanoate:[dihydrolipoyllysine-residue (2-methylpropanoyl)transferase] lipoyllysine 2-oxidoreductase (decarboxylating, acceptor-2-methylpropanoylating) (EC 1.2.4.4), encoded by B602_0357. KEGG R01701.
- H(+) + (S)-3-methyl-2-oxovalerate + Enzyme N6-(lipoyl)lysine <=> CO(2) + [Dihydrolipoyllysine-residue (2-methylpropanoyl)transferase] S-(2-methylbutanoyl)dihydrolipoyllysine in the intracellular. (S)-3-Methyl-2-oxopentanoate:[dihydrolipoyllysine-residue (2-methylpropanoyl)transferase] lipoyllysine 2-oxidoreductase (decarboxylating, acceptor-2-methylpropanoylating) (EC 1.2.4.4), encoded by B602_0357. KEGG R04225.
- H(+) + 4-methyl-2-oxopentanoate + Enzyme N6-(lipoyl)lysine <=> CO(2) + [Dihydrolipoyllysine-residue (2-methylpropanoyl)transferase] S-(3-methylbutanoyl)dihydrolipoyllysine in the intracellular. 4-methyl-2-oxopentanoate:[dihydrolipoyllysine-residue (2-methylpropanoyl)transferase] lipoyllysine 2-oxidoreductase (decarboxylating, acceptor-2-methylpropanoylating) (EC 1.2.4.4), encoded by B602_0357. KEGG R01702.
- CoA + pyruvate + NAD(+) <=> NADH(2-) + CO(2) + acetyl-CoA(4-) in the intracellular. pyruvate:NAD+ 2-oxidoreductase (CoA-acetylating) (EC 1.2.1.-, 1.2.1.51, 1.2.4.1, 1.8.1.4, 2.3.1.12), encoded by B602_0519 or B602_0520 or B602_0521 or B602_1004. KEGG R00209.
- acetyl-CoA(4-) + Carboxybiotin-carboxyl-carrier protein <=> malonyl-CoA(5-) + Holo-[carboxylase] in the intracellular. Acetyl-CoA:carbon-dioxide ligase (ADP-forming) (EC 6.4.1.2), encoded by B602_0376 or B602_0413 or B602_0599 or B602_0600. KEGG R04386.
- ATP + bicarbonate + Holo-[carboxylase] <=> Carboxybiotin-carboxyl-carrier protein + ADP + phosphate in the intracellular. biotin-carboxyl-carrier-protein:carbon-dioxide ligase (ADP-forming) (EC 6.3.4.14), encoded by B602_0600 or B602_0376 or B602_0413 or B602_0599. KEGG R04385.
- CoA + 2-oxoglutarate + NAD(+) <=> NADH(2-) + CO(2) + succinyl-CoA(5-) in the intracellular. 2-Oxoglutarate dehydrogenase complex (EC 1.2.1.52, 1.2.4.2, 1.8.1.4, 2.3.1.61), encoded by B602_0245 or B602_0457 or B602_0458 or B602_1004. KEGG R08549.
- 2 H(+) + 2-oxoglutarate + Enzyme N6-(lipoyl)lysine <=> CO(2) + [Dihydrolipoyllysine-residue succinyltransferase] S-succinyldihydrolipoyllysine in the intracellular. 2-oxoglutarate:[dihydrolipoyllysine-residue succinyltransferase]-lipoyllysine 2-oxidoreductase (decarboxylating, acceptor-succinylating) (EC 1.2.4.2), encoded by B602_0245 or B602_0457 or B602_0458 or B602_1004. KEGG R01700.
- glycine + L-tyrosine zwitterion + L-aspartate(1-) + L-lysinium(1+) + L-threonine zwitterion + L-isoleucine zwitterion + L-leucine zwitterion + L-valine zwitterion + L-argininium(1+) + L-asparagine zwitterion + glutamate(1-) + L-glutamine zwitterion + L-proline + L-histidine zwitterion + L-alanine zwitterion + L-serine + L-cysteine zwitterion + L-methionine zwitterion + L-phenylalanine + L-tryptophan zwitterion + AMP + GMP(3-) + CMP + UMP(2-) + dAMP + dGMP(2-) + dCMP(2-) + dTMP + glycogen + ATP => ADP + phosphate + biomass in the biomass. BIOMASS_REACTION, no gene assigned.

Genes: B602_1041, B602_1042, B602_1043, B602_0600, B602_0376, B602_0413, B602_0599, B602_0357, B602_0519, B602_0520, B602_0521, B602_1004, B602_0245, B602_0457, B602_0458